A KEGG organism pathway
Organism: Rhizobium etli CIAT 652 (Prokaryotes > Bacteria > Alphaproteobacteria > Rhizobium)
Derived from the reference map by orthology, which does not show that the pathway is active here.

Reaction sequence 1
Step 1: L-Aspartate => Iminoaspartate. L-Aspartate + Oxygen <=> Iminoaspartate + Hydrogen peroxide (R00481, EC 1.4.3.16). Catalysed by L-aspartate oxidase: nadB (RHECIAT_PA0000363).
Step 2: Iminoaspartate => Quinolinate. Quinolinate + 2 H2O + Orthophosphate <=> Iminoaspartate + Glycerone phosphate (R04292, EC 2.5.1.72). Catalysed by quinolinate synthase: nadA (RHECIAT_PA0000364).
Step 3: Quinolinate => Nicotinate D-ribonucleotide. Nicotinate D-ribonucleotide + Diphosphate + CO2 <=> Quinolinate + 5-Phospho-alpha-D-ribose 1-diphosphate (R03348, EC 2.4.2.19). Catalysed by nicotinate-nucleotide pyrophosphorylase (carboxylating): nadC (RHECIAT_PA0000362).
Step 4: Nicotinate D-ribonucleotide <=> Deamino-NAD+. ATP + Nicotinate D-ribonucleotide <=> Diphosphate + Deamino-NAD+ (R03005, EC 2.7.7.18). Catalysed by nicotinate-nucleotide adenylyltransferase: nadD (RHECIAT_CH0004359).
Step 5: Deamino-NAD+ => NAD+. ATP + Deamino-NAD+ + Ammonia <=> AMP + Diphosphate + NAD+ (R00189, EC 6.3.1.5). Catalysed by NAD+ synthase: RHECIAT_CH0001287, nadE (RHECIAT_CH0002460).

Further reactions
Maleic acid <=> Fumarate (R01087, EC 5.2.1.1). Catalysed by maleate isomerase: RHECIAT_PC0000377.
Succinate semialdehyde => Succinate. Succinate semialdehyde + NAD+ + H2O <=> Succinate + NADH + H+ (R00713, EC 1.2.1.16). Catalysed by succinate-semialdehyde dehydrogenase / glutarate-semialdehyde dehydrogenase: gabDb (RHECIAT_PB0000116), gabDc (RHECIAT_PC0000544), gabDch (RHECIAT_CH0000096), RHECIAT_CH0002205.
Succinate semialdehyde => Succinate. Succinate semialdehyde + NADP+ + H2O <=> Succinate + NADPH + H+ (R00714, EC 1.2.1.16, 1.2.1.79). Catalysed by succinate-semialdehyde dehydrogenase / glutarate-semialdehyde dehydrogenase: gabDb, gabDc, gabDch, RHECIAT_CH0002205.
Nicotinate D-ribonucleotide <=> Nicotinate. Nicotinate D-ribonucleotide + Diphosphate + ADP + Orthophosphate <=> Nicotinate + 5-Phospho-alpha-D-ribose 1-diphosphate + ATP + H2O + H+ (R01724, EC 6.3.4.21). Catalysed by nicotinate phosphoribosyltransferase: pncB (RHECIAT_CH0000225).
Nicotinate D-ribonucleotide => Nicotinate D-ribonucleoside. Nicotinate D-ribonucleotide + H2O <=> Nicotinate D-ribonucleoside + Orthophosphate (R03346, EC 3.1.3.5). Catalysed by 5'/3'-nucleotidase: surE (RHECIAT_CH0001913); 5'-nucleotidase / UDP-sugar diphosphatase: RHECIAT_CH0003809.
Nicotinate D-ribonucleoside <=> Nicotinate. Nicotinate D-ribonucleoside + Orthophosphate <=> Nicotinate + alpha-D-Ribose 1-phosphate + H+ (R02295, EC 2.4.2.1). Catalysed by purine-nucleoside phosphorylase: deoD (RHECIAT_CH0000237).
Deamino-NAD+ => Nicotinate D-ribonucleotide. Deamino-NAD+ + H2O <=> AMP + Nicotinate D-ribonucleotide (R03004, EC 3.6.1.22, 3.6.1.9). Catalysed by NAD+ diphosphatase: RHECIAT_CH0000165; nucleoside triphosphate diphosphatase: mazG (RHECIAT_CH0002068).
Nicotinamide => Nicotinate. Nicotinamide + H2O <=> Nicotinate + Ammonia (R01268, EC 3.5.1.19). Catalysed by nicotinamidase/pyrazinamidase: pncA (RHECIAT_CH0002971).
NAD+ => Nicotinamide D-ribonucleotide. NAD+ + H2O <=> AMP + Nicotinamide D-ribonucleotide (R00103, EC 3.6.1.22, 3.6.1.9). Catalysed by NAD+ diphosphatase: RHECIAT_CH0000165; nucleoside triphosphate diphosphatase: mazG.
Nicotinamide D-ribonucleotide <=> NAD+. ATP + Nicotinamide D-ribonucleotide <=> Diphosphate + NAD+ (R00137, EC 2.7.7.18). Catalysed by nicotinate-nucleotide adenylyltransferase: nadD.
NAD+ => NADP+. ATP + NAD+ <=> ADP + NADP+ (R00104, EC 2.7.1.23). Catalysed by NAD+ kinase: RHECIAT_CH0001724.
NAD+ <=> NADP+. NADPH + NAD+ <=> NADP+ + NADH (R00112, EC 1.6.1.1). Catalysed by NAD(P) transhydrogenase: sthA (RHECIAT_CH0001933).
NAD+ <=> NADP+. NADPH + NAD+ + H+ <=> NADP+ + NADH + H+ (R13176, EC 7.1.1.1). Catalysed by proton-translocating NAD(P)+ transhydrogenase subunit alpha: pntA1 (RHECIAT_CH0003881), pntA2 (RHECIAT_CH0003882); proton-translocating NAD(P)+ transhydrogenase subunit beta: pntB (RHECIAT_CH0003880).
Nicotinamide D-ribonucleotide => Nicotinate D-ribonucleotide. Nicotinamide D-ribonucleotide + H2O <=> Nicotinate D-ribonucleotide + Ammonia (R02322, EC 3.5.1.42). Catalysed by nicotinamide-nucleotide amidase: cinA2 (RHECIAT_CH0002042).
Nicotinamide D-ribonucleotide => Nicotinamide-beta-riboside. Nicotinamide D-ribonucleotide + H2O <=> Nicotinamide-beta-riboside + Orthophosphate (R02323, EC 3.1.3.5). Catalysed by 5'/3'-nucleotidase: surE; 5'-nucleotidase / UDP-sugar diphosphatase: RHECIAT_CH0003809.
Nicotinamide-beta-riboside <=> Nicotinamide. Nicotinamide-beta-riboside + Orthophosphate <=> Nicotinamide + alpha-D-Ribose 1-phosphate (R02294, EC 2.4.2.1). Catalysed by purine-nucleoside phosphorylase: deoD.

The pathway described above: Nicotinate and nicotinamide metabolism - Rhizobium etli CIAT 652
KEGG pathway rec00760
Class: Metabolism > Metabolism of cofactors and vitamins

Modules complete in this genome
NAD biosynthesis, aspartate => quinolinate => NAD (M00115)
